One subsystem of AGORA2 Lactobacillus gasseri CECT 5714, a genome-scale metabolic model of Lactobacillus gasseri CECT 5714, version 2.01: 11 reactions and 15 genes.
Reactions are grouped by the subsystem they have in other AGORA2 strains.

1. Amide hydrolase
   Amide + H2O <=> R total + Ammonium  (cytoplasm)
   Genes: WP_003656278.1 or A131_RS08865 or A131_RS01070

2. D-Glyceraldehyde 3-phosphate phosphatase
   L-arginine + Glyceraldehyde 3-phosphate <=> H+ + L-N2-(2-Carboxyethyl)arginine + phosphate  (cytoplasm)
   Genes: A131_RS04060 or WP_003647881.1

3. Peptidylproline Cis-Trans-Isomerase, EC 5.2.1.8
   Peptidylproline-(Omega=0) <=> Peptidylproline-(Omega=180)  (cytoplasm)
   Genes: WP_003646884.1

4. alcohol:NAD+ oxidoreductase
   2-Hydroxymethylnaphthalene + NAD+ <=> 2-Naphthaldehyde + H+ + NADH  (cytoplasm)
   Genes: A131_RS08940

5. alcohol:NAD+ oxidoreductase
   1-Hydroxymethylnaphthalene + NAD+ <=> 1-Naphthaldehyde + H+ + NADH  (cytoplasm)
   Genes: A131_RS08940

6. Orthophosphoric-monoester phosphohydrolase (alkaline optimum)
   H2O + Phosphate monoester <=> H+ + alcohol + phosphate  (cytoplasm)
   Genes: WP_003656708.1

7. primary_alcohol:NAD+ oxidoreductase
   Primary alcohol + NAD+ <=> Aldehyde + H+ + NADH  (cytoplasm)
   Genes: A131_RS08940

8. [Acetyl-CoA carboxylase] phosphate phosphohydrolase
   [Acetyl-CoA carboxylase] phosphate + H2O <=> [Acetyl-CoA carboxylase] + H+ + phosphate  (cytoplasm)
   Genes: WP_003647255.1 or WP_003656177.1 or WP_003651715.1 or WP_003657362.1 or WP_003646634.1

9. Secondary_alcohol:NAD+ oxidoreductase
   Secondary alcohol + NAD+ <=> H+ + Ketone + NADH  (cytoplasm)
   Genes: A131_RS08940

10. CTP:D-Tagatose 6-Phosphate 1-Phosphotransferase
   D-tagatofuranose 6-phosphate(2-) + CTP <=> D-tagatofuranose 1,6-bisphosphate(4-) + CDP + H+  (cytoplasm)
   Genes: A131_RS05785 or A131_RS05790

11. ITP:D-Tagatose 6-Phosphate 1-Phosphotransferase
   D-tagatofuranose 6-phosphate(2-) + ITP(3-) <=> D-tagatofuranose 1,6-bisphosphate(4-) + H+ + IDP(3-)  (cytoplasm)
   Genes: A131_RS05790 or A131_RS05785

Genes: WP_003656278.1, A131_RS08865, A131_RS01070, A131_RS04060, WP_003647881.1, WP_003646884.1, A131_RS08940, WP_003656708.1, WP_003647255.1, WP_003656177.1, WP_003651715.1, WP_003657362.1, WP_003646634.1, A131_RS05785, A131_RS05790

Subsystem: Miscellaneous